One subsystem of 2014_05_09_dde_model (marichards/methanococcus), a genome-scale metabolic model of an organism or community that the file does not name: 5 reactions and 6 genes.
The model file names no subsystems; reactions are grouped by the subsystem or pathway that their identifiers have in BiGG, VMH, KEGG or MetaCyc, so a group may be only a fragment of its pathway.

1. Sedoheptulose-7-phosphate:D-glyceraldehyde-3-phosphate, EC 2.2.1.1
   Sedoheptulose7-phosphate + Glyceraldehyde3-phosphate <=> D-Xylulose5-phosphate + ribose-5-phosphate  (cytosol)
   Genes: mmp1113 or mmp1115

2. D-Ribulose-5-phosphate 3-epimerase, EC 5.1.3.1
   D-Ribulose5-phosphate <=> D-Xylulose5-phosphate  (cytosol)
   Genes: mmp1114

3. ATP:D-ribose-5-phosphate pyrophosphotransferase, EC 2.7.6.1
   ATP + ribose-5-phosphate <=> AMP + PRPP  (cytosol)
   Genes: mmp0410

4. D-Ribose-5-phosphate ketol-isomerase, EC 5.3.1.6
   ribose-5-phosphate <=> D-Ribulose5-phosphate  (cytosol)
   Genes: mmp1189

5. Sedoheptulose-7-phosphate:D-glyceraldehyde-3-phosphate, EC 2.2.1.2
   Sedoheptulose7-phosphate + Glyceraldehyde3-phosphate <=> D-fructose-6-phosphate + D-Erythrose4-phosphate  (cytosol)
   Genes: mmp1308

Genes: mmp1113, mmp1115, mmp1308, mmp1114, mmp0410, mmp1189

Subsystem: Pentose phosphate pathway